De Novo Triacylglycerol Biosynthesis TG(18:0/22:1(13Z)/20:4(8Z,11Z,14Z,17Z)) (SMP0018552, PW019427)

Organism: Homo sapiens
Category: Metabolite Pathway / Metabolic

Reactions
1. NADH + Dihydroxyacetone phosphate + Hydrogen Ion => NAD + Glycerol 3-phosphate; enzyme: Glycerol-3-phosphate dehydrogenase [NAD(+)], cytoplasmic (GPD1)
2. Stearoyl-CoA + Glycerol 3-phosphate => Coenzyme A + LPA(18:0/0:0); enzyme: Glycerol-3-phosphate acyltransferase 1, mitochondrial (GPAM)
3. LPA(18:0/0:0) + Erucoyl-CoA => Coenzyme A + PA(18:0/22:1(13Z)); enzyme: 1-acyl-sn-glycerol-3-phosphate acyltransferase alpha (AGPAT1)
4. Water + PA(18:0/22:1(13Z)) => DG(18:0/22:1(13Z)/0:0) + Phosphate; enzyme: Phosphatidate phosphatase LPIN1 (LPIN1)
5. DG(18:0/22:1(13Z)/0:0) + Eicosatetraenoyl-CoA => Coenzyme A + TG(18:0/22:1(13Z)/20:4(8Z,11Z,14Z,17Z)); enzyme: Diacylglycerol O-acyltransferase 1 (DGAT1)

Linked pathways
Glycolysis via Dihydroxyacetone phosphate

Proteins
Glycerol-3-phosphate acyltransferase 1, mitochondrial (GPAM, Q9HCL2); Glycerol-3-phosphate dehydrogenase [NAD(+)], cytoplasmic (GPD1, P21695); 1-acyl-sn-glycerol-3-phosphate acyltransferase alpha (AGPAT1, Q99943); Diacylglycerol O-acyltransferase 1 (DGAT1, O75907); Phosphatidate phosphatase LPIN1 (LPIN1, Q14693)

Metabolites
Coenzyme A; DG(18:0/22:1(13Z)/0:0); Dihydroxyacetone phosphate; Eicosatetraenoyl-CoA; Erucoyl-CoA; Glycerol 3-phosphate; Hydrogen Ion; LPA(18:0/0:0); NAD; NADH; PA(18:0/22:1(13Z)); Phosphate; Stearoyl-CoA; TG(18:0/22:1(13Z)/20:4(8Z,11Z,14Z,17Z)); Water

Description
A triglyceride (TG, triacylglycerol, TAG, or triacylglyceride) is an ester derived from glycerol and three fatty acids. Triglycerides are the main constituents of body fat in humans and other animals, as well as vegetable fat. They are also present in the blood to enable the bidirectional transference of adipose fat and blood glucose from the liver, and are a major component of human skin oils. (Wikipedia) De novo biosynthesis of triglycerides is also known as the phosphatidic acid pathway, and it is mainly associated with the liver and adipose tissue. All membrane-localized enzymes are coloured dark green in the image. First, dihydroxyacetone phosphate (or glycerone phosphate) from glycolysis is used by the cytosolic enzyme glycerol-3-phosphate dehydrogenase [NAD(+)] to synthesize sn-glycerol 3-phosphate. Second, the mitochondrial outer membrane enzyme glycerol-3-phosphate acyltransferase esterifies an acyl-group to the sn-1 position of sn-glycerol 3-phosphate to form 1-acyl-sn-glycerol 3-phosphate (lysophosphatidic acid or LPA). The next three steps are localized to the endoplasmic reticulum membrane. The enzyme 1-acyl-sn-glycerol-3-phosphate acyltransferase converts LPA into phosphatidic acid (1,2-diacyl-sn-glycerol 3-phosphate) by esterifying an acyl-group to the sn-2 position of the glycerol backbone. Next, magnesium-dependent phosphatidate phosphatase catalyzes the conversion of phosphatidic acid into diacylglycerol. Last, the enzyme diacylglycerol O-acyltransferase synthesizes triacylglycerol from diacylglycerol and a fatty acyl-CoA.

References
PMID 18238778, PMID 21873652, PMID 16214399, PMID 8944226, PMID 24549054, PMID 7772607, PMID 14702039, PMID 17974005